Glycolysis/gluconeogenesis in Escherichia coli O104 H4 str Ec11 4988
Subsystem of AGORA2 Escherichia coli O104 H4 str Ec11 4988, a genome-scale metabolic model of Escherichia coli O104 H4 str Ec11 4988, version 2.01. It holds 38 reactions and 70 genes.

- Water + Salicin 6-phosphate => 2-(Hydroxymethyl)phenol + D-Glucose 6-phosphate in the cytosol. 6-phospho-beta-glucosidase (EC 3.2.1.86), encoded by WP_001387034.1 or BAE65_RS07895 or WP_000643236.1 or WP_000078722.1 or WP_000012618.1 or BAE65_RS21030 or BAE65_RS15835 or WP_000110337.1.
- D-Glucose 6-phosphate <=> beta-D-glucose 6-phosphate in the cytosol. alpha-D-Glucose 6-phosphate ketol-isomerase (EC 5.3.1.9), encoded by WP_000789986.1 or BAE65_RS22625.
- beta-D-glucose 6-phosphate <=> D-Fructose 6-phosphate in the cytosol. beta-D-Glucose 6-phosphate ketol-isomerase (EC 5.3.1.9), encoded by BAE65_RS22625 or WP_000789986.1.
- ATP + D-Fructose 6-phosphate => ADP + D-Fructose 1,6-bisphosphate + proton in the cytosol. Phosphofructokinase (EC 2.7.1.11), encoded by 1240764.3.1855_23.peg or 1240764.3.4412_22.peg.
- D-Fructose 1,6-bisphosphate <=> Dihydroxyacetone phosphate + Glyceraldehyde 3-phosphate in the cytosol. Fructose-Bisphosphate Aldolase (EC 4.1.2.13), encoded by 1240764.3.2330_4.peg or 1240764.3.3190_5.peg.
- Dihydroxyacetone phosphate <=> Glyceraldehyde 3-phosphate in the cytosol. Triose-Phosphate Isomerase (EC 5.3.1.1), encoded by 1240764.3.4415_45.peg.
- Glyceraldehyde 3-phosphate + Nicotinamide adenine dinucleotide + hydrogenphosphate <=> 3-Phospho-D-glyceroyl phosphate + proton + Nicotinamide adenine dinucleotide - reduced in the cytosol. Glyceraldehyde-3-Phosphate Dehydrogenase (EC 1.2.1.12, 1.2.1.59), encoded by 1240764.3.1452_11.peg.
- 3-Phospho-D-glyceroyl phosphate + Water => 3-Phospho-D-glycerate + proton + hydrogenphosphate in the cytosol. Acylphosphatase (EC 3.6.1.7), encoded by BAE65_RS04035.
- 3-Phospho-D-glycerate + ATP <=> 3-Phospho-D-glyceroyl phosphate + ADP in the cytosol. Phosphoglycerate Kinase (EC 2.7.2.3), encoded by 1240764.3.3191_30.peg.
- 3-Phospho-D-glyceroyl phosphate <=> 2,3-bisphosphonato-D-glycerate(5-) + proton in the cytosol. Diphosphoglyceromutase (EC 5.4.2.4), encoded by BAE65_RS11450.
- D-Glycerate 2-phosphate <=> 3-Phospho-D-glycerate in the cytosol. Phosphoglycerate Mutase (EC 5.4.2.1, 5.4.2.11, 5.4.2.12), encoded by 1240764.3.4977_33.peg or 1240764.3.518_33.peg.
- D-Fructose 1,6-bisphosphate + Water => D-Fructose 6-phosphate + hydrogenphosphate in the cytosol. Fructose-Bisphosphatase (EC 3.1.3.11), encoded by 1240764.3.3200_10.peg or 1240764.3.4421_10.peg or 1240764.3.4775_8.peg.
- D-Glucose 6-phosphate <=> D-Fructose 6-phosphate in the cytosol. Glucose-6-Phosphate Isomerase (EC 5.3.1.9), encoded by 1240764.3.4524_27.peg.
- beta D-Glucose 1-phosphate <=> beta-D-glucose 6-phosphate in the cytosol. phosphoglucomutase (EC 5.4.2.2), encoded by (WP_000775799.1 or BAE65_RS06945) or (WP_000775799.1 or BAE65_RS06945).
- D-Glucose 1-phosphate <=> D-Glucose 6-phosphate in the cytosol. Phosphoglucomutase (EC 5.4.2.2, 5.4.2.5, 5.4.2.8), encoded by (WP_000974363.1 or BAE65_RS02245) or (WP_000775799.1 or BAE65_RS06945).
- Water + Salicin 6-phosphate => 2-(Hydroxymethyl)phenol + beta-D-glucose 6-phosphate in the cytosol. Salicin 6 phosphate glucohydrolase (EC 3.2.1.86), encoded by BAE65_RS14780 or (WP_000012618.1 or BAE65_RS21030 or BAE65_RS15835 or WP_000110337.1 or WP_000078722.1 or WP_001387034.1 or WP_000643236.1 or BAE65_RS07895) or (WP_000012618.1 or BAE65_RS21030 or WP_000110337.1 or BAE65_RS15835 or WP_000078722.1 or BAE65_RS07895 or WP_000643236.1 or WP_001387034.1).
- Arbutin 6-phosphate + Water => D-Glucose 6-phosphate + Hydroquinone in the cytosol. Arbutin 6-phosphate glucohydrolase (EC 3.2.1.86), encoded by WP_001387034.1 or WP_000643236.1 or BAE65_RS07895 or WP_000078722.1 or BAE65_RS21030 or WP_000012618.1 or BAE65_RS15835 or WP_000110337.1.
- Arbutin 6-phosphate + Water => beta-D-glucose 6-phosphate + Hydroquinone in the cytosol. Arbutin 6-phosphate glucohydrolase (EC 3.2.1.86), encoded by BAE65_RS14780 or (WP_001387034.1 or BAE65_RS07895 or WP_000643236.1 or WP_000078722.1 or WP_000012618.1 or BAE65_RS21030 or BAE65_RS15835 or WP_000110337.1) or (WP_000110337.1 or BAE65_RS15835 or WP_000012618.1 or BAE65_RS21030 or WP_000078722.1 or WP_000643236.1 or BAE65_RS07895 or WP_001387034.1).
- alpha-D-Hexose 1-phosphate <=> alpha-D-Hexose 6-phosphate in the cytosol. alpha-D-Hexose 1-phosphate 1,6-phosphomutase, encoded by WP_000775799.1 or BAE65_RS06945.
- Ethanol + Nicotinamide adenine dinucleotide <=> Acetaldehyde + proton + Nicotinamide adenine dinucleotide - reduced in the cytosol. alcohol dehydrogenase (ethanol) (EC 1.1.1.1, 1.1.1.71), encoded by (BAE65_RS06180 or BAE65_RS00535 or BAE65_RS21835 or WP_001386983.1 or BAE65_RS19990 or BAE65_RS07600 or WP_000061766.1 or BAE65_RS29010 or WP_000737352.1 or BAE65_RS24110) or (BAE65_RS06180 or BAE65_RS21835 or BAE65_RS00535 or BAE65_RS29010 or WP_000061766.1 or BAE65_RS07600 or BAE65_RS19990 or WP_001386983.1 or BAE65_RS24110 or WP_000737352.1).
- Acetaldehyde + Water + Nicotinamide adenine dinucleotide => Acetate + 2 proton + Nicotinamide adenine dinucleotide - reduced in the cytosol. Aldehyde Dehydrogenase (Acetaldehyde, NAD) (EC 1.2.1.3, 1.2.1.5), encoded by WP_000115944.1 or WP_000183978.1 or WP_000153502.1 or WP_001075711.1.
- Acetate + ATP + Coenzyme A => Acetyl-CoA + AMP + Diphosphate in the cytosol. Acetyl Coenzyme A Synthetase (EC 6.2.1.1), encoded by BAE65_RS22870 or WP_000078239.1.
- S-Acetyldihydrolipoamide + Coenzyme A <=> Acetyl-CoA + dihydrolipoamide in the cytosol. pyruvate dehydrogenase (dihydrolipoamide) reversible (EC 2.3.1.12), encoded by BAE65_RS25505.
- dihydrolipoamide + Nicotinamide adenine dinucleotide => proton + lipoamide + Nicotinamide adenine dinucleotide - reduced in the cytosol. pyruvate dehydrogenase (dihydrolipoamide dehydrogenase) (EC 1.8.1.4), encoded by BAE65_RS25510 or BAE65_RS25510 or BAE65_RS00410.
- D-Glyceraldehyde + Water + Nicotinamide adenine dinucleotide => D-glycerate + 2 proton + Nicotinamide adenine dinucleotide - reduced in the cytosol. aldehyde dehydrogenase D glyceraldehyde NAD, encoded by WP_000183978.1 or WP_000115944.1 or WP_000153502.1 or WP_001075711.1.
- 6-Phospho-beta-D-glucosyl-(1,4)-D-glucose + Water => D-Glucose 6-phosphate + D-glucose in the cytosol. 6-phospho-beta-glucosidase (EC 3.2.1.86), encoded by (WP_000078722.1 or WP_001387034.1 or BAE65_RS07895 or WP_000643236.1 or BAE65_RS21030 or WP_000012618.1 or BAE65_RS15835 or WP_000110337.1) or (WP_001387034.1 or WP_000643236.1 or BAE65_RS07895 or WP_000078722.1 or BAE65_RS15835 or WP_000110337.1 or WP_000012618.1 or BAE65_RS21030).
- beta D-glucose <=> D-glucose in the cytosol. aldose 1-epimerase (glucose), reversible (EC 5.1.3.3), encoded by (BAE65_RS02600 or BAE65_RS21850) or BAE65_RS02615.
- ATP + D-glucose => ADP + D-Glucose 6-phosphate + proton in the cytosol. Hexokinase (D-Glucose:ATP) (EC 2.7.1.1, 2.7.1.2), encoded by BAE65_RS13255 or WP_000170346.1.
- D-Glycerate 2-phosphate <=> Water + Phosphoenolpyruvate in the cytosol. Enolase (EC 4.2.1.11), encoded by 1240764.3.3027_3.peg.
- ADP + proton + Phosphoenolpyruvate => ATP + Pyruvate in the cytosol. Pyruvate Kinase (EC 2.7.1.40), encoded by 1240764.3.1756_36.peg or 1240764.3.1996_36.peg.
- L-lactate + Nicotinamide adenine dinucleotide <=> proton + Nicotinamide adenine dinucleotide - reduced + Pyruvate in the cytosol. L-Lactate Dehydrogenase (EC 1.1.1.27), encoded by BAE65_RS20095 or BAE65_RS20095.
- ATP + Water + Pyruvate => AMP + 2 proton + Phosphoenolpyruvate + hydrogenphosphate in the cytosol. phosphoenolpyruvate synthase (EC 2.7.9.2), encoded by WP_000069375.1 or BAE65_RS08920.
- ATP + D-Fructose 1-phosphate => ADP + D-Fructose 1,6-bisphosphate + proton in the cytosol. fructose-1-phosphate kinase (EC 2.7.1.56), encoded by (unknown gene and (BAE65_RS12060 or WP_000091263.1)) or (WP_000053415.1 or BAE65_RS02605).
- D-Glucose 1-phosphate + Water => D-glucose + hydrogenphosphate in the cytosol. Glucose-1-phosphatase, irreversible, encoded by BAE65_RS04210.
- ATP + D-Glucose 1-phosphate + proton => ADP alpha-D-glucoside(2-) + Diphosphate in the cytosol. glucose-1-phosphate adenylyltransferase (EC 2.7.7.27), encoded by (BAE65_RS18975 or WP_000253975.1) and unknown gene.
- ATP + beta D-glucose => ADP + beta-D-glucose 6-phosphate + proton in the cytosol. ATPD-glucose 6-phosphotransferase (EC 2.7.1.1), encoded by BAE65_RS13255 or WP_000170346.1.
- 3-Phospho-D-erythronate <=> Water + Phosphoenol-4-deoxy-3-tetrulosonate in the cytosol. 3-Phospho-D-erythronate hydro-lyase, encoded by WP_001255609.1 or BAE65_RS12510.
- ATP + D-Tagatose 6-phosphate => ADP + proton + D-Tagatose 1,6-biphosphate in the cytosol. Phosphofructokinase (EC 2.7.1.11), encoded by (unknown gene and (WP_000091263.1 or BAE65_RS12060)) or BAE65_RS22040 or (WP_000053415.1 or BAE65_RS02605).